1328.24 (emmamglass/PATHGENN): Benzoate degradation
Organism: Streptococcus anginosus
4 reactions and 7 genes.
The model file names no subsystems; reactions are grouped by the subsystem or pathway that their identifiers have in BiGG, VMH, KEGG or MetaCyc, so a group may be only a fragment of its pathway.
The model names genes by KEGG entries, such as sans:DK43_05425. These are probably homologs, not this organism's own genes.

reaction | equation | compartment | EC | gene rule | PMID
(S)-3-Hydroxybutanoyl-CoA:NADP+ oxidoreductase | NADPH + H+ + Acetoacetyl-CoA ⇌ NADP + (S)-3-Hydroxybutyryl-CoA | cytosol | 1.1.1.157 | sans:DK43_05425 | -
4-Carboxymuconolactone carboxy-lyase | 4-Carboxymuconolactone + H+ → CO2 + 3-oxoadipate-enol-lactone | cytosol | 4.1.1.44 | sans:DK43_06100 or olo:ADJ70_00830 | -
4-Carboxymethylbut-3-en-4-olide enol-lactonohydrolase | 3-oxoadipate-enol-lactone + H2O ⇌ 3-Oxoadipate + H+ | cytosol | 3.1.1.24 | mip:AXH82_06675 or strm:M444_06640 or beo:BEH_24255 | -
4-oxalocrotonate tautomerase | 2-Hydroxymuconate ⇌ 4-Oxalocrotonate | cytosol | 5.3.2.-, 5.3.2.6 | sans:DK43_05625 | -

Genes: mip:AXH82_06675, strm:M444_06640, beo:BEH_24255, sans:DK43_05425, sans:DK43_06100, olo:ADJ70_00830, sans:DK43_05625